Pathway: Methane metabolism - Mycobacterium tuberculosis BT1
KEGG pathway mtut00680
Organism: Mycobacterium tuberculosis BT1 (Prokaryotes > Bacteria > Actinomycetota > Mycobacterium)
Derived from the reference map by orthology, which does not show that the pathway is active here.
Class: Metabolism > Energy metabolism

[Serine biosynthesis, glycerate-3P => serine (module M00020, complete in this genome)]
1) 3-Phospho-D-glycerate => 3-Phosphonooxypyruvate. 3-Phospho-D-glycerate + NAD+ <=> 3-Phosphonooxypyruvate + NADH + H+ (R01513, EC 1.1.1.95). Catalysed by D-3-phosphoglycerate dehydrogenase / 2-oxoglutarate reductase: serA2 (HKBT1_0764), serA1 (HKBT1_3146).
2) 3-Phosphonooxypyruvate => O-Phospho-L-serine. O-Phospho-L-serine + 2-Oxoglutarate <=> 3-Phosphonooxypyruvate + L-Glutamate (R04173, EC 2.6.1.52). Catalysed by phosphoserine aminotransferase: serC (HKBT1_0927).
3) O-Phospho-L-serine => L-Serine. O-Phospho-L-serine + H2O <=> L-Serine + Orthophosphate (R00582, EC 3.1.3.3). Catalysed by phosphoserine phosphatase: serB2 (HKBT1_3197).

[F420 biosynthesis, archaea (module M00378, partly present)]
1) 5-Amino-6-(1-D-ribitylamino)uracil => 5-Amino-5-(4-hydroxybenzyl)-6-(D-ribitylimino)-5,6-dihydrouracil. 5-Amino-6-(1-D-ribitylamino)uracil + L-Tyrosine + S-Adenosyl-L-methionine <=> 5-Amino-5-(4-hydroxybenzyl)-6-(D-ribitylimino)-5,6-dihydrouracil + Iminoglycine + L-Methionine + 5'-Deoxyadenosine (R12161, EC 2.5.1.147). Catalysed by FO synthase: fbiC (HKBT1_1250).
2) 5-Amino-5-(4-hydroxybenzyl)-6-(D-ribitylimino)-5,6-dihydrouracil => 7,8-Didemethyl-8-hydroxy-5-deazariboflavin. 5-Amino-5-(4-hydroxybenzyl)-6-(D-ribitylimino)-5,6-dihydrouracil + S-Adenosyl-L-methionine <=> 7,8-Didemethyl-8-hydroxy-5-deazariboflavin + Ammonia + L-Methionine + 5'-Deoxyadenosine (R12162, EC 4.3.1.32). Catalysed by FO synthase: fbiC.
3) New starting compound: (2S)-2-Phospholactate => (2S)-Lactyl-2-diphospho-5'-guanosine. (2S)-2-Phospholactate + GTP <=> (2S)-Lactyl-2-diphospho-5'-guanosine + Diphosphate (R09397, EC 2.7.7.68). Catalysed by 2-phospho-L-lactate/phosphoenolpyruvate guanylyltransferase: HKBT1_3133.
4) (2S)-Lactyl-2-diphospho-5'-guanosine + 7,8-Didemethyl-8-hydroxy-5-deazariboflavin => Coenzyme F420-0. 7,8-Didemethyl-8-hydroxy-5-deazariboflavin + (2S)-Lactyl-2-diphospho-5'-guanosine <=> Coenzyme F420-0 + GMP (R09398, EC 2.7.8.28). Catalysed by LPPG:FO 2-phospho-L-lactate transferase: fbiA (HKBT1_3437).
5) Coenzyme F420-0 => Coenzyme F420-1. Coenzyme F420-0 + GTP + L-Glutamate <=> Coenzyme F420-1 + GDP + Orthophosphate (R09399, EC 6.3.2.31). Catalysed by dehydro coenzyme F420 reductase / coenzyme F420-0:L-glutamate ligase / coenzyme F420-1:gamma-L-glutamate ligase: fbiB (HKBT1_3438).
6) Coenzyme F420-1 => Coenzyme F420. Coenzyme F420-1 + GTP + L-Glutamate <=> Coenzyme F420 + GDP + Orthophosphate (R09400, EC 6.3.2.34). Catalysed by dehydro coenzyme F420 reductase / coenzyme F420-0:L-glutamate ligase / coenzyme F420-1:gamma-L-glutamate ligase: fbiB.

[Formaldehyde assimilation, ribulose monophosphate pathway (module M00345, partly present)]
1) D-Ribulose 5-phosphate + Formaldehyde => D-arabino-Hex-3-ulose 6-phosphate. Reaction R05338. No gene is listed for this step.
2) D-arabino-Hex-3-ulose 6-phosphate => D-Fructose 6-phosphate. Reaction R05339. No gene is listed for this step.
3) D-Fructose 6-phosphate => D-Fructose 1,6-bisphosphate. ATP + D-Fructose 6-phosphate <=> ADP + D-Fructose 1,6-bisphosphate (R00756, EC 2.7.1.11). Catalysed by 6-phosphofructokinase 2: pfkB (HKBT1_2143); ATP-dependent phosphofructokinase / diphosphate-dependent phosphofructokinase: pfkA (HKBT1_3162).
4) D-Fructose 1,6-bisphosphate <=> D-Glyceraldehyde 3-phosphate. D-Fructose 1,6-bisphosphate <=> Glycerone phosphate + D-Glyceraldehyde 3-phosphate (R01068, EC 4.1.2.13). Catalysed by fructose-bisphosphate aldolase, class II: fba (HKBT1_0379).

[Further reactions]
Glycine => L-Serine. 5,10-Methylenetetrahydrofolate + Glycine + H2O <=> Tetrahydrofolate + L-Serine (R00945, EC 2.1.2.1). Catalysed by glycine hydroxymethyltransferase: glyA2 (HKBT1_0077), glyA (HKBT1_1158).
2-Phospho-D-glycerate <=> Phosphoenolpyruvate. 2-Phospho-D-glycerate <=> Phosphoenolpyruvate + H2O (R00658, EC 4.2.1.11). Catalysed by enolase 1/2/3: HKBT1_1075.
Oxaloacetate => (S)-Malate. (S)-Malate + NAD+ <=> Oxaloacetate + NADH + H+ (R00342, EC 1.1.1.37). Catalysed by malate dehydrogenase: mdh (HKBT1_1318).
Acetate <=> Acetyl phosphate. ATP + Acetate <=> ADP + Acetyl phosphate (R00315, EC 2.7.2.1). Catalysed by acetate kinase: ackA (HKBT1_0425).
Acetyl phosphate <=> Acetyl-CoA. Acetyl-CoA + Orthophosphate <=> CoA + Acetyl phosphate (R00230, EC 2.3.1.8). Catalysed by phosphate acetyltransferase: HKBT1_0424.
Acetate <=> Acetyl-CoA. ATP + Acetate + CoA <=> AMP + Diphosphate + Acetyl-CoA (R00235, EC 6.2.1.1). Catalysed by acetyl-CoA synthetase: acs (HKBT1_3870).
(2R)-3-Sulfolactate => 3-Sulfopyruvate. (2R)-3-Sulfolactate + NAD+ <=> 3-Sulfopyruvate + NADH + H+ (R07136, EC 1.1.1.37). Catalysed by malate dehydrogenase: mdh.
D-Fructose 1,6-bisphosphate => D-Fructose 6-phosphate. D-Fructose 1,6-bisphosphate + H2O <=> D-Fructose 6-phosphate + Orthophosphate (R00762, EC 3.1.3.11). Catalysed by fructose-1,6-bisphosphatase II: glpX (HKBT1_1165).
L-Serine => 5,10-Methylenetetrahydromethanopterin. L-Serine + 5,6,7,8-Tetrahydromethanopterin <=> 5,10-Methylenetetrahydromethanopterin + Glycine + H2O (R09099, EC 2.1.2.1). Catalysed by glycine hydroxymethyltransferase: glyA2, glyA.
2-Phospho-D-glycerate <=> 3-Phospho-D-glycerate (R01518, EC 5.4.2.11). Catalysed by 2,3-bisphosphoglycerate-dependent phosphoglycerate mutase: gpm1 (HKBT1_0509).
Phosphoenolpyruvate => Enolpyruvoyl-2-diphospho-5'-guanosine. Phosphoenolpyruvate + GTP <=> Enolpyruvoyl-2-diphospho-5'-guanosine + Diphosphate (R12646, EC 2.7.7.105). Catalysed by 2-phospho-L-lactate/phosphoenolpyruvate guanylyltransferase: HKBT1_3133.
Enolpyruvoyl-2-diphospho-5'-guanosine + 7,8-Didemethyl-8-hydroxy-5-deazariboflavin => Dehydro coenzyme F420-0. Enolpyruvoyl-2-diphospho-5'-guanosine + 7,8-Didemethyl-8-hydroxy-5-deazariboflavin <=> GMP + Dehydro coenzyme F420-0 (R12648, EC 2.7.8.28). Catalysed by LPPG:FO 2-phospho-L-lactate transferase: fbiA.
Dehydro coenzyme F420-0 => Coenzyme F420-0. Coenzyme F420-0 + FMN <=> Dehydro coenzyme F420-0 + Reduced FMN (R12720, EC 1.3.8.17). Catalysed by dehydro coenzyme F420 reductase / coenzyme F420-0:L-glutamate ligase / coenzyme F420-1:gamma-L-glutamate ligase: fbiB.
S-(Hydroxymethyl)glutathione => S-Formylglutathione. S-(Hydroxymethyl)glutathione + NAD+ <=> S-Formylglutathione + NADH + H+ (R06983, EC 1.1.1.284). Catalysed by S-(hydroxymethyl)glutathione dehydrogenase / alcohol dehydrogenase: adhB (HKBT1_0800).

[Modules complete in this genome]
Serine biosynthesis, glycerate-3P => serine (M00020)
